Pathway: Microbial metabolism in diverse environments - Massilia sp. YMA4 (part 2 of 2)
KEGG pathway masy01120
Organism: Massilia sp. YMA4 (Prokaryotes > Bacteria > Betaproteobacteria > Massilia)
Projected from a reference pathway through KEGG orthologs, so not all of it need apply to this organism.

## Further reactions
- Oxaloacetate <=> Phosphoenolpyruvate. ITP + Oxaloacetate <=> IDP + Phosphoenolpyruvate + CO2 (R00726, EC 4.1.1.32). Catalysed by phosphoenolpyruvate carboxykinase (GTP): DPH57_21260.
- Adipyl-CoA <=> 5-Carboxy-2-pentenoyl-CoA. Adipyl-CoA + FAD <=> 5-Carboxy-2-pentenoyl-CoA + FADH2 (R06943, EC 1.3.99.-). Catalysed by acyl-CoA dehydrogenase: DPH57_03305.
- L-Glutamate <=> L-Glutamine. 2 L-Glutamate + NADP+ <=> L-Glutamine + 2-Oxoglutarate + NADPH + H+ (R00114, EC 1.4.1.13). Catalysed by glutamate synthase (NADPH) large chain: DPH57_20875; glutamate synthase (NADPH) small chain: gltD.
- L-Glutamate <=> 2-Oxoglutarate. L-Glutamate + NAD+ + H2O <=> 2-Oxoglutarate + Ammonia + NADH + H+ (R00243, EC 1.4.1.2, 1.4.1.3). Catalysed by glutamate dehydrogenase (NAD(P)+): DPH57_10235; glutamate dehydrogenase: DPH57_18610.
- 2-Oxoglutarate <=> Succinyl-CoA. 2-Oxoglutarate + CoA + NAD+ <=> Succinyl-CoA + CO2 + NADH + H+ (R08549, EC 1.2.1.105). Catalysed by 2-oxoglutarate dehydrogenase E1 component: sucA (DPH57_00850); dihydrolipoyl dehydrogenase: lpdA, DPH57_21085; 2-oxoglutarate dehydrogenase E2 component (dihydrolipoamide succinyltransferase): DPH57_00855.
- L-Glutamate <=> L-Glutamyl-tRNA(Glu). tRNA(Glu) + L-Glutamate + ATP <=> L-Glutamyl-tRNA(Glu) + Diphosphate + AMP (R05578, EC 6.1.1.17). Catalysed by glutamyl-tRNA synthetase: DPH57_02385.
- L-Glutamyl-tRNA(Glu) <=> (S)-4-Amino-5-oxopentanoate. L-Glutamyl-tRNA(Glu) + NADPH + H+ <=> (S)-4-Amino-5-oxopentanoate + tRNA(Glu) + NADP+ (R04109, EC 1.2.1.70). Catalysed by glutamyl-tRNA reductase: DPH57_19485.
- (S)-4-Amino-5-oxopentanoate <=> 5-Aminolevulinate. 5-Aminolevulinate <=> (S)-4-Amino-5-oxopentanoate (R02272, EC 5.4.3.8). Catalysed by glutamate-1-semialdehyde 2,1-aminomutase: hemL (DPH57_16285).
- 5-Aminolevulinate <=> Porphobilinogen. 2 5-Aminolevulinate <=> Porphobilinogen + 2 H2O (R00036, EC 4.2.1.24). Catalysed by porphobilinogen synthase: DPH57_22910.
- Porphobilinogen <=> Hydroxymethylbilane. 4 Porphobilinogen + H2O <=> Hydroxymethylbilane + 4 Ammonia (R00084, EC 2.5.1.61). Catalysed by hydroxymethylbilane synthase: DPH57_10740.
- Hydroxymethylbilane <=> Uroporphyrinogen III. Hydroxymethylbilane <=> Uroporphyrinogen III + H2O (R03165, EC 4.2.1.75). Catalysed by uroporphyrinogen-III synthase: DPH57_10735.
- Uroporphyrinogen III <=> Precorrin 2. 2 S-Adenosyl-L-methionine + Uroporphyrinogen III <=> 2 S-Adenosyl-L-homocysteine + Precorrin 2 (R03194, EC 2.1.1.107). Catalysed by uroporphyrin-III C-methyltransferase: cobA (DPH57_11905); uroporphyrin-III C-methyltransferase: DPH57_10730.
- Isocitrate <=> Glyoxylate. Isocitrate <=> Succinate + Glyoxylate (R00479, EC 4.1.3.1). Catalysed by isocitrate/methylisocitrate lyase: DPH57_02610, DPH57_05060.
- 3-Phospho-D-glycerate <=> 3-Phosphonooxypyruvate. 3-Phospho-D-glycerate + NAD+ <=> 3-Phosphonooxypyruvate + NADH + H+ (R01513, EC 1.1.1.95). Catalysed by D-3-phosphoglycerate dehydrogenase / 2-oxoglutarate reductase: DPH57_21255.
- Glycerone phosphate <=> Methylglyoxal. Glycerone phosphate <=> Methylglyoxal + Orthophosphate (R01016, EC 4.2.3.3). Catalysed by methylglyoxal synthase: DPH57_25150.
- D-Fructose 6-phosphate <=> D-Fructose 1,6-bisphosphate. Diphosphate + D-Fructose 6-phosphate <=> Orthophosphate + D-Fructose 1,6-bisphosphate (R00764, EC 2.7.1.90). Catalysed by ATP-dependent phosphofructokinase / diphosphate-dependent phosphofructokinase: DPH57_17595.
- D-Ribose 5-phosphate <=> 5-Phospho-alpha-D-ribose 1-diphosphate. ATP + D-Ribose 5-phosphate <=> AMP + 5-Phospho-alpha-D-ribose 1-diphosphate (R01049, EC 2.7.6.1). Catalysed by ribose-phosphate pyrophosphokinase: DPH57_23045.
- L-Serine <=> O-Acetyl-L-serine. L-Serine + Acetyl-CoA <=> O-Acetyl-L-serine + CoA (R00586, EC 2.3.1.30). Catalysed by serine O-acetyltransferase: DPH57_03450, cysE (DPH57_09760).
- Hydrogen sulfide + O-Acetyl-L-serine <=> Acetate + L-Cysteine. O-Acetyl-L-serine + Hydrogen sulfide <=> L-Cysteine + Acetate (R00897, EC 2.5.1.47). Catalysed by cysteine synthase: cysK (DPH57_17345).
- L-Serine <=> 5,10-Methylenetetrahydromethanopterin. L-Serine + 5,6,7,8-Tetrahydromethanopterin <=> 5,10-Methylenetetrahydromethanopterin + Glycine + H2O (R09099, EC 2.1.2.1). Catalysed by glycine hydroxymethyltransferase: glyA.
- 2-Phospho-D-glycerate <=> 3-Phospho-D-glycerate (R01518, EC 5.4.2.11). Catalysed by 2,3-bisphosphoglycerate-dependent phosphoglycerate mutase: DPH57_22100; 2,3-bisphosphoglycerate-dependent phosphoglycerate mutase: DPH57_15555.
- alpha-D-Glucose 6-phosphate <=> beta-D-Fructose 6-phosphate (R02740, EC 5.3.1.9). Catalysed by glucose-6-phosphate isomerase: DPH57_26770.
- Homogentisate <=> 4-Maleylacetoacetate. Homogentisate + Oxygen <=> 4-Maleylacetoacetate (R02519, EC 1.13.11.5). Catalysed by homogentisate 1,2-dioxygenase: DPH57_05295.
- 4-Maleylacetoacetate <=> 4-Fumarylacetoacetate (R03181, EC 5.2.1.2). Catalysed by maleylacetoacetate isomerase: maiA (DPH57_01285).
- 3-Fumarylpyruvate <=> Fumarate + Pyruvate. 3-Fumarylpyruvate + H2O <=> Fumarate + Pyruvate (R01085, EC 3.7.1.20). Catalysed by fumarylpyruvate hydrolase: DPH57_00650.
- 4-Hydroxybenzoate <=> Phenol. 4-Hydroxybenzoate <=> Phenol + CO2 (R01238, EC 4.1.1.61). Catalysed by flavin prenyltransferase: DPH57_20835.
- Formate <=> CO2. Formate + NAD+ <=> H+ + CO2 + NADH (R00519, EC 1.17.1.9). Catalysed by formate dehydrogenase major subunit: DPH57_03380, DPH57_09890, DPH57_10530; formate dehydrogenase iron-sulfur subunit: DPH57_09885, DPH57_10525; formate dehydrogenase subunit gamma: DPH57_09875, DPH57_10515; formate dehydrogenase beta subunit: DPH57_03375.
- S-(Hydroxymethyl)glutathione <=> S-Formylglutathione. S-(Hydroxymethyl)glutathione + NAD+ <=> S-Formylglutathione + NADH + H+ (R06983, EC 1.1.1.284). Catalysed by S-(hydroxymethyl)glutathione dehydrogenase / alcohol dehydrogenase: DPH57_15435.
- S-Formylglutathione <=> Formate. S-Formylglutathione + H2O <=> Formate + Glutathione (R00527, EC 3.1.2.12). Catalysed by S-formylglutathione hydrolase: fghA (DPH57_03205).
- 4-Cresol <=> 4-Hydroxybenzaldehyde. 4-Cresol + 4 Oxidized azurin + H2O <=> 4-Hydroxybenzaldehyde + 4 Reduced azurin + 4 H+ (R02675, EC 1.17.9.1). Catalysed by 4-cresol dehydrogenase (hydroxylating) flavoprotein subunit: DPH57_06530.
- D-Gluconic acid <=> 6-Phospho-D-gluconate. ATP + D-Gluconic acid <=> ADP + 6-Phospho-D-gluconate (R01737, EC 2.7.1.12). Catalysed by gluconokinase: DPH57_18700.
- L-Aspartate 4-semialdehyde <=> (2S,4S)-4-Hydroxy-2,3,4,5-tetrahydrodipicolinate. L-Aspartate 4-semialdehyde + Pyruvate <=> (2S,4S)-4-Hydroxy-2,3,4,5-tetrahydrodipicolinate + H2O (R10147, EC 4.3.3.7). Catalysed by 4-hydroxy-tetrahydrodipicolinate synthase: DPH57_00035.
- Pimeloyl-CoA <=> 6-Carboxyhex-2-enoyl-CoA. Pimeloyl-CoA + NAD+ <=> 6-Carboxyhex-2-enoyl-CoA + NADH + H+ (R05311, EC 1.3.1.62). Catalysed by pimeloyl-CoA dehydrogenase large subunit: DPH57_07820; pimeloyl-CoA dehydrogenase small subunit: DPH57_24680.
- 3-Hydroxypimeloyl-CoA <=> 3-Oxopimeloyl-CoA. 3-Hydroxypimeloyl-CoA + NAD+ <=> 3-Oxopimeloyl-CoA + NADH + H+ (R05305, EC 1.1.1.35). Catalysed by 3-hydroxyacyl-CoA dehydrogenase: DPH57_06215, DPH57_23445, DPH57_24665.
- 3-Oxopimeloyl-CoA <=> Glutaryl-CoA. 3-Oxopimeloyl-CoA + CoA <=> Glutaryl-CoA + Acetyl-CoA (R05586, EC 2.3.1.16). Catalysed by acetyl-CoA acyltransferase: DPH57_06705, DPH57_24670, DPH57_23450.
- Xanthine <=> Urate. Xanthine + NAD+ + H2O <=> Urate + NADH + H+ (R02103, EC 1.17.1.4). Catalysed by xanthine dehydrogenase YagR molybdenum-binding subunit: DPH57_07865, DPH57_24785, DPH57_24805; xanthine dehydrogenase YagS FAD-binding subunit: DPH57_07870, DPH57_24780, DPH57_24810; xanthine dehydrogenase small subunit: xdhA (DPH57_14570); xanthine dehydrogenase large subunit: xdhB (DPH57_14565); xanthine dehydrogenase YagT iron-sulfur-binding subunit: DPH57_07875, DPH57_24775, DPH57_24815.
- 5-Hydroxyisourate <=> 5-Hydroxy-2-oxo-4-ureido-2,5-dihydro-1H-imidazole-5-carboxylate. 5-Hydroxyisourate + H2O <=> 5-Hydroxy-2-oxo-4-ureido-2,5-dihydro-1H-imidazole-5-carboxylate (R06601, EC 3.5.2.17). Catalysed by 5-hydroxyisourate hydrolase: uraH (DPH57_05240), uraH (DPH57_14590).
- (S)-Allantoin <=> Allantoate. (S)-Allantoin + H2O <=> Allantoate (R02425, EC 3.5.2.5). Catalysed by allantoinase: puuE (DPH57_14580).
- Urea <=> HCO3- + Ammonia. Urea + 2 H2O <=> HCO3- + 2 Ammonia (R13420, EC 3.5.1.5). Catalysed by urease subunit alpha: ureC (DPH57_08625); urease subunit beta: DPH57_08630; urease subunit gamma: DPH57_08635.
- Ammonia <=> L-Glutamine. ATP + L-Glutamate + Ammonia <=> ADP + Orthophosphate + L-Glutamine (R00253, EC 6.3.1.2). Catalysed by glutamine synthetase: DPH57_17690.
- Acrylic acid <=> Acrylamide. Acrylic acid + Ammonia <=> Acrylamide + H2O (R05551, EC 3.5.1.4). Catalysed by amidase: DPH57_02470.
- Methanethiol <=> Hydrogen sulfide. Methanethiol + Oxygen + H2O <=> Hydrogen sulfide + Formaldehyde + Hydrogen peroxide (R01851, EC 1.8.3.4). Catalysed by methanethiol oxidase: DPH57_23965.
- Anthranilate <=> Anthraniloyl-CoA. ATP + Anthranilate + CoA <=> AMP + Diphosphate + Anthraniloyl-CoA (R00982, EC 6.2.1.32). Catalysed by 2-aminobenzoate-CoA ligase: DPH57_12380.
- Anthraniloyl-CoA <=> 2-Amino-5-oxocyclohex-1-enecarbonyl-CoA. Anthraniloyl-CoA + Oxygen + 2 NADH + 2 H+ <=> 2-Amino-5-oxocyclohex-1-enecarbonyl-CoA + H2O + 2 NAD+ (R03998, EC 1.14.13.40). Catalysed by anthraniloyl-CoA monooxygenase: DPH57_12375.
- Anthraniloyl-CoA <=> 2-Amino-5-oxocyclohex-1-enecarbonyl-CoA. Anthraniloyl-CoA + Oxygen + 2 NADPH + 2 H+ <=> 2-Amino-5-oxocyclohex-1-enecarbonyl-CoA + H2O + 2 NADP+ (R03999, EC 1.14.13.40). Catalysed by anthraniloyl-CoA monooxygenase: DPH57_12375.
- Thiosulfate <=> Sulfite. Thiosulfate + Cyanide ion <=> Sulfite + Thiocyanate (R01931, EC 2.8.1.1). Catalysed by thiosulfate/3-mercaptopyruvate sulfurtransferase: DPH57_15360.
- D-Glucose 1-phosphate <=> UDP-glucose. UTP + D-Glucose 1-phosphate <=> Diphosphate + UDP-glucose (R00289, EC 2.7.7.9). Catalysed by UTP--glucose-1-phosphate uridylyltransferase: galU (DPH57_04300); UTP---glucose-1-phosphate uridylyltransferase: DPH57_12195.
- O-Phospho-L-serine <=> L-Serine. O-Phospho-L-serine + H2O <=> L-Serine + Orthophosphate (R00582, EC 3.1.3.3). Catalysed by phosphoserine phosphatase: serB (DPH57_07445).
- (R)-Lactate <=> Pyruvate. (R)-Lactate + NAD+ <=> Pyruvate + NADH + H+ (R00704, EC 1.1.1.28). Catalysed by D-lactate dehydrogenase: DPH57_05755.
- Ethanol <=> Acetaldehyde. Ethanol + NADP+ <=> Acetaldehyde + NADPH + H+ (R00746, EC 1.1.1.2). Catalysed by alcohol dehydrogenase (NADP+): DPH57_24655.
- Ethanol <=> Acetaldehyde. Ethanol + NAD+ <=> Acetaldehyde + NADH + H+ (R00754, EC 1.1.1.1). Catalysed by S-(hydroxymethyl)glutathione dehydrogenase / alcohol dehydrogenase: DPH57_15435.
- D-Fructose 1-phosphate <=> Glycerone phosphate. D-Fructose 1-phosphate <=> Glycerone phosphate + D-Glyceraldehyde (R02568, EC 4.1.2.13). Catalysed by fructose-bisphosphate aldolase, class II: DPH57_17440.
- alpha-D-Glucose <=> beta-D-Glucose (R01602, EC 5.1.3.3). Catalysed by aldose 1-epimerase: DPH57_02865, DPH57_03025, DPH57_17240.
- beta-D-Glucose <=> D-Glucono-1,5-lactone. beta-D-Glucose + NAD+ <=> D-Glucono-1,5-lactone + NADH + H+ (R01520, EC 1.1.1.47). Catalysed by glucose 1-dehydrogenase: DPH57_13315.
- beta-D-Glucose <=> D-Glucono-1,5-lactone. beta-D-Glucose + NADP+ <=> D-Glucono-1,5-lactone + NADPH + H+ (R01521, EC 1.1.1.47). Catalysed by glucose 1-dehydrogenase: DPH57_13315.
- beta-D-Glucose <=> beta-D-Glucose 6-phosphate. ATP + beta-D-Glucose <=> ADP + beta-D-Glucose 6-phosphate (R01600, EC 2.7.1.2). Catalysed by glucokinase: DPH57_13740, DPH57_25640.
- alpha-D-Glucose <=> alpha-D-Glucose 6-phosphate. ATP + alpha-D-Glucose <=> ADP + alpha-D-Glucose 6-phosphate (R01786, EC 2.7.1.2). Catalysed by glucokinase: DPH57_13740, DPH57_25640.
- D-Glucose 1-phosphate <=> alpha-D-Glucose 6-phosphate (R00959, EC 5.4.2.2). Catalysed by phosphoglucomutase: DPH57_25610; phosphomannomutase / phosphoglucomutase: DPH57_16175.
- Butanoyl-CoA <=> Crotonoyl-CoA. Butanoyl-CoA + FAD <=> FADH2 + Crotonoyl-CoA (R01175, EC 1.3.8.1). Catalysed by butyryl-CoA dehydrogenase: DPH57_20790.
- Cholesterol <=> Cholest-4-en-3-one. Cholesterol + Oxygen <=> Cholest-4-en-3-one + Hydrogen peroxide (R01459, EC 1.1.3.6). Catalysed by cholesterol oxidase: DPH57_00695.
- Pyridoxine <=> Pyridoxal. Pyridoxine + NADP+ <=> Pyridoxal + NADPH + H+ (R01708, EC 1.1.1.65). Catalysed by pyridoxine 4-dehydrogenase: DPH57_16975.
- Pyridoxamine <=> Pyridoxal. Pyridoxamine + H2O + Oxygen <=> Pyridoxal + Ammonia + Hydrogen peroxide (R01710, EC 1.4.3.5). Catalysed by pyridoxamine 5'-phosphate oxidase: pdxH (DPH57_17370).
- Pyridoxine <=> Pyridoxal. Pyridoxine + Oxygen <=> Pyridoxal + Hydrogen peroxide (R01711, EC 1.4.3.5). Catalysed by pyridoxamine 5'-phosphate oxidase: pdxH.
- L-Homoserine <=> O-Phospho-L-homoserine. ATP + L-Homoserine <=> ADP + O-Phospho-L-homoserine (R01771, EC 2.7.1.39). Catalysed by homoserine kinase type II: DPH57_15410.
- O-Phospho-L-homoserine <=> L-Threonine. O-Phospho-L-homoserine + H2O <=> L-Threonine + Orthophosphate (R01466, EC 4.2.3.1). Catalysed by threonine synthase: thrC (DPH57_04875), DPH57_06020.
- L-Threonine <=> Glycine. L-Threonine <=> Glycine + Acetaldehyde (R00751, EC 4.1.2.48). Catalysed by threonine aldolase: DPH57_01345.
- L-Homoserine <=> L-Aspartate 4-semialdehyde. L-Homoserine + NAD+ <=> L-Aspartate 4-semialdehyde + NADH + H+ (R01773, EC 1.1.1.3). Catalysed by homoserine dehydrogenase: DPH57_00505.
- L-Homoserine <=> L-Aspartate 4-semialdehyde. L-Homoserine + NADP+ <=> L-Aspartate 4-semialdehyde + NADPH + H+ (R01775, EC 1.1.1.3). Catalysed by homoserine dehydrogenase: DPH57_00505.
- L-Homoserine <=> O-Succinyl-L-homoserine. Succinyl-CoA + L-Homoserine <=> CoA + O-Succinyl-L-homoserine (R01777, EC 2.3.1.46). Catalysed by homoserine O-acetyltransferase/O-succinyltransferase: DPH57_15900; homoserine O-succinyltransferase/O-acetyltransferase: DPH57_25050.
- Pectin <=> Pectate. Pectin + n H2O <=> n Methanol + Pectate (R02362, EC 3.1.1.11). Catalysed by pectinesterase: DPH57_24280.
- Pectate <=> 4-(4-Deoxy-alpha-D-gluc-4-enuronosyl)-D-galacturonate. Pectate <=> 4-(4-Deoxy-alpha-D-gluc-4-enuronosyl)-D-galacturonate + Pectate (R02361, EC 4.2.2.2). Catalysed by pectate lyase: DPH57_05020, DPH57_08300.
- L-Rhamnose <=> L-Rhamnulose (R02437, EC 5.3.1.14). Catalysed by L-rhamnose isomerase / sugar isomerase: rhaI (DPH57_13645).
- 2,4-Diketo-3-deoxy-L-fuconate <=> (S)-Lactate. 2,4-Diketo-3-deoxy-L-fuconate + H2O <=> (S)-Lactate + Pyruvate (R10691, EC 3.7.1.26). Catalysed by 2,4-didehydro-3-deoxy-L-rhamnonate hydrolase: DPH57_16810.
- N-Succinyl-LL-2,6-diaminoheptanedioate <=> LL-2,6-Diaminoheptanedioate. N-Succinyl-LL-2,6-diaminoheptanedioate + H2O <=> Succinate + LL-2,6-Diaminoheptanedioate (R02734, EC 3.5.1.18). Catalysed by succinyl-diaminopimelate desuccinylase: DPH57_01995.
- LL-2,6-Diaminoheptanedioate <=> meso-2,6-Diaminoheptanedioate (R02735, EC 5.1.1.7). Catalysed by diaminopimelate epimerase: DPH57_22230.
- meso-2,6-Diaminoheptanedioate <=> L-Lysine. meso-2,6-Diaminoheptanedioate <=> L-Lysine + CO2 (R00451, EC 4.1.1.20). Catalysed by diaminopimelate decarboxylase: DPH57_04975, lysA (DPH57_22945).
- L-Fuculose <=> L-Fuculose 1-phosphate. ATP + L-Fuculose <=> ADP + L-Fuculose 1-phosphate (R03241, EC 2.7.1.51). Catalysed by L-fuculokinase: DPH57_13680.
- 2-Carboxy-2,5-dihydro-5-oxofuran-2-acetate <=> 2-Oxo-2,3-dihydrofuran-5-acetate. 2-Carboxy-2,5-dihydro-5-oxofuran-2-acetate <=> 2-Oxo-2,3-dihydrofuran-5-acetate + CO2 (R03470, EC 4.1.1.44). Catalysed by 4-carboxymuconolactone decarboxylase: DPH57_16800.
- 3-Hydroxy-3-(4-methylpent-3-en-1-yl)glutaryl-CoA <=> 7-Methyl-3-oxo-6-octenoyl-CoA. 3-Hydroxy-3-(4-methylpent-3-en-1-yl)glutaryl-CoA <=> 7-Methyl-3-oxo-6-octenoyl-CoA + Acetate (R08090, EC 4.1.3.4). Catalysed by hydroxymethylglutaryl-CoA lyase: DPH57_20635.
- 7-Methyl-3-oxo-6-octenoyl-CoA <=> 5-Methylhex-4-enoyl-CoA + Acetyl-CoA. 7-Methyl-3-oxo-6-octenoyl-CoA + CoA <=> 5-Methylhex-4-enoyl-CoA + Acetyl-CoA (R08091, EC 2.3.1.16). Catalysed by acetyl-CoA acyltransferase: DPH57_06705, DPH57_24670, DPH57_23450.
- 5-Methyl-3-oxo-4-hexenoyl-CoA <=> 3-Methylcrotonyl-CoA. 5-Methyl-3-oxo-4-hexenoyl-CoA + CoA <=> 3-Methylcrotonyl-CoA + Acetyl-CoA (R08095, EC 2.3.1.16). Catalysed by acetyl-CoA acyltransferase: DPH57_06705, DPH57_24670, DPH57_23450.
- O-Phospho-L-serine <=> 3-Phosphonooxypyruvate. O-Phospho-L-serine + 2-Oxoglutarate <=> 3-Phosphonooxypyruvate + L-Glutamate (R04173, EC 2.6.1.52). Catalysed by phosphoserine aminotransferase: DPH57_12730.
- 2,3,4,5-Tetrahydrodipicolinate <=> (2S,4S)-4-Hydroxy-2,3,4,5-tetrahydrodipicolinate. 2,3,4,5-Tetrahydrodipicolinate + NAD+ + H2O <=> (2S,4S)-4-Hydroxy-2,3,4,5-tetrahydrodipicolinate + NADH + H+ (R04198, EC 1.17.1.8). Catalysed by 4-hydroxy-tetrahydrodipicolinate reductase: DPH57_18180.
- 2,3,4,5-Tetrahydrodipicolinate <=> (2S,4S)-4-Hydroxy-2,3,4,5-tetrahydrodipicolinate. 2,3,4,5-Tetrahydrodipicolinate + NADP+ + H2O <=> (2S,4S)-4-Hydroxy-2,3,4,5-tetrahydrodipicolinate + NADPH + H+ (R04199, EC 1.17.1.8). Catalysed by 4-hydroxy-tetrahydrodipicolinate reductase: DPH57_18180.
- Protoanemonin <=> cis-Acetylacrylate. Protoanemonin + H2O <=> cis-Acetylacrylate (R05510, EC 3.1.1.45). Catalysed by carboxymethylenebutenolidase: DPH57_15375.
- 2,3,4,5-Tetrahydrodipicolinate <=> N-Succinyl-2-L-amino-6-oxoheptanedioate. Succinyl-CoA + 2,3,4,5-Tetrahydrodipicolinate + H2O <=> CoA + N-Succinyl-2-L-amino-6-oxoheptanedioate (R04365, EC 2.3.1.117). Catalysed by 2,3,4,5-tetrahydropyridine-2,6-dicarboxylate N-succinyltransferase: dapD (DPH57_02010).
- N-Succinyl-LL-2,6-diaminoheptanedioate <=> N-Succinyl-2-L-amino-6-oxoheptanedioate. N-Succinyl-LL-2,6-diaminoheptanedioate + 2-Oxoglutarate <=> N-Succinyl-2-L-amino-6-oxoheptanedioate + L-Glutamate (R04475, EC 2.6.1.17). Catalysed by N-succinyldiaminopimelate aminotransferase: DPH57_02015.
- cis-4-Carboxymethylenebut-2-en-4-olide <=> 2-Maleylacetate. cis-4-Carboxymethylenebut-2-en-4-olide + H2O <=> 2-Maleylacetate (R03893, EC 3.1.1.45). Catalysed by carboxymethylenebutenolidase: DPH57_15375.
- Chloroacetaldehyde <=> Chloroacetic acid. Chloroacetaldehyde + NAD+ + H2O <=> Chloroacetic acid + NADH + H+ (R05286, EC 1.2.1.3). Catalysed by aldehyde dehydrogenase (NAD+): DPH57_14440, DPH57_24730.
- Chloroacetic acid <=> Glycolate. Chloroacetic acid + H2O <=> Glycolate + Hydrochloric acid (R05287, EC 3.8.1.2). Catalysed by 2-haloacid dehalogenase: DPH57_05795.
- trans-3-Chloro-2-propene-1-ol <=> trans-3-Chloroallyl aldehyde. trans-3-Chloro-2-propene-1-ol + NAD+ <=> trans-3-Chloroallyl aldehyde + NADH + H+ (R05233, EC 1.1.1.1). Catalysed by S-(hydroxymethyl)glutathione dehydrogenase / alcohol dehydrogenase: DPH57_15435.
- trans-3-Chloroallyl aldehyde <=> trans-3-Chloroacrylic acid. trans-3-Chloroallyl aldehyde + H2O <=> trans-3-Chloroacrylic acid + 2 H+ (R05237, EC 1.2.1.3). Catalysed by aldehyde dehydrogenase (NAD+): DPH57_14440, DPH57_24730.
- cis-3-Chloro-2-propene-1-ol <=> cis-3-Chloroallyl aldehyde. cis-3-Chloro-2-propene-1-ol + NAD+ <=> cis-3-Chloroallyl aldehyde + NADH + H+ (R05234, EC 1.1.1.1). Catalysed by S-(hydroxymethyl)glutathione dehydrogenase / alcohol dehydrogenase: DPH57_15435.
- cis-3-Chloroallyl aldehyde <=> cis-3-Chloroacrylic acid. cis-3-Chloroallyl aldehyde + H2O <=> cis-3-Chloroacrylic acid + 2 H+ (R05238, EC 1.2.1.3). Catalysed by aldehyde dehydrogenase (NAD+): DPH57_14440, DPH57_24730.
- Benzoylacetyl-CoA <=> Benzoyl-CoA. Benzoylacetyl-CoA + CoA <=> Benzoyl-CoA + Acetyl-CoA (R05506, EC 2.3.1.16). Catalysed by acetyl-CoA acyltransferase: DPH57_06705, DPH57_24670, DPH57_23450.
- cis-2-Chloro-4-carboxymethylenebut-2-en-1,4-olide <=> 2-Chloromaleylacetate. cis-2-Chloro-4-carboxymethylenebut-2-en-1,4-olide + H2O <=> 2-Chloromaleylacetate (R05511, EC 3.1.1.45). Catalysed by carboxymethylenebutenolidase: DPH57_15375.
- trans-4-Carboxymethylenebut-2-en-4-olide <=> 2-Maleylacetate. trans-4-Carboxymethylenebut-2-en-4-olide + H2O <=> 2-Maleylacetate (R06838, EC 3.1.1.45). Catalysed by carboxymethylenebutenolidase: DPH57_15375.
- 2,5-Dichloro-carboxymethylenebut-2-en-4-olide <=> 2,5-Dichloro-4-oxohex-2-enedioate. 2,5-Dichloro-carboxymethylenebut-2-en-4-olide + H2O <=> 2,5-Dichloro-4-oxohex-2-enedioate (R06835, EC 3.1.1.45). Catalysed by carboxymethylenebutenolidase: DPH57_15375.
- 1-Hydroxymethylnaphthalene <=> 1-Naphthaldehyde. 1-Hydroxymethylnaphthalene + NAD+ <=> 1-Naphthaldehyde + NADH + H+ (R06917, EC 1.1.1.1). Catalysed by S-(hydroxymethyl)glutathione dehydrogenase / alcohol dehydrogenase: DPH57_15435.
- (2-Naphthyl)methanol <=> 2-Naphthaldehyde. (2-Naphthyl)methanol + NAD+ <=> 2-Naphthaldehyde + NADH + H+ (R06927, EC 1.1.1.1). Catalysed by S-(hydroxymethyl)glutathione dehydrogenase / alcohol dehydrogenase: DPH57_15435.
- 2-Phenylacetamide <=> Phenylacetic acid. 2-Phenylacetamide + H2O <=> Phenylacetic acid + Ammonia (R02540, EC 3.5.1.4). Catalysed by amidase: DPH57_02470.
- Thiobenzamide <=> Thiobenzamide S-oxide. Thiobenzamide + Oxygen + NADPH + H+ <=> Thiobenzamide S-oxide + NADP+ + H2O (R07836, EC 1.14.13.-). Catalysed by monooxygenase: DPH57_09000.
- Thiobenzamide S-oxide <=> Thiobenzamide S,S-dioxide. Thiobenzamide S-oxide + NADPH + H+ + Oxygen <=> Thiobenzamide S,S-dioxide + NADP+ + H2O (R07837, EC 1.14.13.-). Catalysed by monooxygenase: DPH57_09000.
- Benzamide <=> Benzoate. Benzamide + H2O <=> Benzoate + Ammonia (R05590, EC 3.5.1.4). Catalysed by amidase: DPH57_02470.
- Trinitrotoluene <=> 4-Hydroxylamino-2,6-dinitrotoluene. Trinitrotoluene + 2 NADPH + 2 H+ <=> 4-Hydroxylamino-2,6-dinitrotoluene + 2 NADP+ + H2O (R08014, EC 1.-.-.-). Catalysed by nitroreductase / dihydropteridine reductase: DPH57_06670.
- Trinitrotoluene <=> 4-Hydroxylamino-2,6-dinitrotoluene. Trinitrotoluene + 2 NADH + 2 H+ <=> 4-Hydroxylamino-2,6-dinitrotoluene + 2 NAD+ + H2O (R08017, EC 1.-.-.-). Catalysed by nitroreductase / dihydropteridine reductase: DPH57_06670.
- Trinitrotoluene <=> 2-Hydroxylamino-4,6-dinitrotoluene. Trinitrotoluene + 2 NADH + 2 H+ <=> 2-Hydroxylamino-4,6-dinitrotoluene + 2 NAD+ + H2O (R08042, EC 1.-.-.-). Catalysed by nitroreductase / dihydropteridine reductase: DPH57_06670.
- 5-Fluoromuconolactone <=> 2-Maleylacetate. 5-Fluoromuconolactone + H2O <=> 2-Maleylacetate + Hydrofluoric acid (R08120, EC 3.1.1.45). Catalysed by carboxymethylenebutenolidase: DPH57_15375.
- 4-Fluoromuconolactone <=> 2-Maleylacetate. 4-Fluoromuconolactone + H2O <=> 2-Maleylacetate + Hydrofluoric acid (R08121, EC 3.1.1.45). Catalysed by carboxymethylenebutenolidase: DPH57_15375.
- 2,3,5-Trichlorodienelactone <=> 2,3,5-Trichloromaleylacetate. 2,3,5-Trichlorodienelactone + H2O <=> 2,3,5-Trichloromaleylacetate (R09136, EC 3.1.1.45). Catalysed by carboxymethylenebutenolidase: DPH57_15375.
- 3-Chloro-2-methyldienelactone <=> 3-Chloro-2-methylmaleylacetate. 3-Chloro-2-methyldienelactone + H2O <=> 3-Chloro-2-methylmaleylacetate (R09220, EC 3.1.1.45). Catalysed by carboxymethylenebutenolidase: DPH57_15375.
- 2-Chloro-5-methyl-cis-dienelactone <=> 2-Chloro-5-methylmaleylacetate. 2-Chloro-5-methyl-cis-dienelactone + H2O <=> 2-Chloro-5-methylmaleylacetate (R09222, EC 3.1.1.45). Catalysed by carboxymethylenebutenolidase: DPH57_15375.
- 3-Hydroxyaminophenol <=> Aminohydroquinone (R06988, EC 5.4.4.3). Catalysed by 3-(hydroxyamino)phenol mutase: glnA (DPH57_13890).
- 3-Hydroxyaminophenol <=> 4-Aminocatechol (R09284, EC 5.4.4.3). Catalysed by 3-(hydroxyamino)phenol mutase: glnA.
- Methanesulfonic acid <=> Sulfite. Methanesulfonic acid + Reduced FMN + Oxygen <=> FMN + Sulfite + H2O + Formaldehyde (R10206, EC 1.14.14.34, 1.14.14.5). Catalysed by FMN reductase: ssuE (DPH57_03485); alkanesulfonate monooxygenase: ssuD (DPH57_03495).
- 2,4-Dimethylphenol <=> 4-Hydroxy-3-methylbenzaldehyde. 2,4-Dimethylphenol + 4 Oxidized azurin + H2O <=> 4-Hydroxy-3-methylbenzaldehyde + 4 Reduced azurin + 4 H+ (R11194, EC 1.17.9.1). Catalysed by 4-cresol dehydrogenase (hydroxylating) flavoprotein subunit: DPH57_06530.
- 3,24-Dioxocholest-4-en-26-oyl-CoA <=> 3-Oxochol-4-en-24-oyl-CoA. 3,24-Dioxocholest-4-en-26-oyl-CoA + CoA <=> 3-Oxochol-4-en-24-oyl-CoA + Propanoyl-CoA (R13467, EC 2.3.1.16). Catalysed by acetyl-CoA acyltransferase: DPH57_06705, DPH57_24670, DPH57_23450.
- 3,22-Dioxochol-4-en-24-oyl-CoA <=> 3-Oxopregnene-20-carboxyl-CoA. 3,22-Dioxochol-4-en-24-oyl-CoA + CoA <=> 3-Oxopregnene-20-carboxyl-CoA + Acetyl-CoA (R13471, EC 2.3.1.16). Catalysed by acetyl-CoA acyltransferase: DPH57_06705, DPH57_24670, DPH57_23450.
- 3-[(3aS,4S,5R,7aS)-5-Hydroxy-7a-methyl-1-oxooctahydro-1H-inden-4-yl]-3-oxopropanoyl-CoA <=> (3aS,4S,5R,7aS)-5-Hydroxy-7a-methyl-1-oxooctahydro-1H-indene-4-carboxyl-CoA + Acetyl-CoA. 3-[(3aS,4S,5R,7aS)-5-Hydroxy-7a-methyl-1-oxooctahydro-1H-inden-4-yl]-3-oxopropanoyl-CoA + CoA <=> (3aS,4S,5R,7aS)-5-Hydroxy-7a-methyl-1-oxooctahydro-1H-indene-4-carboxyl-CoA + Acetyl-CoA (R13479, EC 2.3.1.16). Catalysed by acetyl-CoA acyltransferase: DPH57_06705, DPH57_24670, DPH57_23450.
- 9-Carboxy-6-methyl-3,7-dioxononanoyl-CoA <=> 7-Carboxy-4-methyl-5-oxoheptanoyl-CoA. 9-Carboxy-6-methyl-3,7-dioxononanoyl-CoA + CoA <=> 7-Carboxy-4-methyl-5-oxoheptanoyl-CoA + Acetyl-CoA (R13483, EC 2.3.1.16). Catalysed by acetyl-CoA acyltransferase: DPH57_06705, DPH57_24670, DPH57_23450.
- 4-Nitrobenzoate <=> 4-Hydroxylaminobenzoate. 4-Nitrobenzoate + 2 NADPH + 2 H+ <=> 4-Hydroxylaminobenzoate + 2 NADP+ + H2O (R13557, EC 1.7.1.-). Catalysed by 4-nitrobenzoate reductase: DPH57_26065.

## Other genes on the map
- DPH57_01975: CoA transferase [K01796; EC 5.1.99.4]
- DPH57_01255: RbsD or FucU transport [K02431; EC 5.1.3.29]
- fdx (DPH57_01330): ISC system 2Fe-2S type ferredoxin [K04755]

## Modules complete in this genome
- Pentose phosphate pathway, non-oxidative phase, fructose-6P => ribose-5P (M00007)
- Dissimilatory nitrate reduction, nitrate => ammonia (M00530)
- CAM (Crassulacean acid metabolism), dark (M00168)
- Methylcitrate cycle (M00982)
